Peptidoglycan biosynthesis in Corynebacterium maris DSM 45190
Subsystem of KBase model GCF_000442645.1, a genome-scale metabolic model of Corynebacterium maris DSM 45190. It holds 7 reactions and 6 genes.
The model file names no subsystems; reactions are grouped by the subsystem or pathway that their identifiers have in BiGG, VMH, KEGG or MetaCyc, so a group may be only a fragment of its pathway.

1. Undecaprenyl-diphosphate phosphohydrolase, EC 3.6.1.27
   H2O + Bactoprenyl diphosphate => Phosphate + 2 H+ + Undecaprenylphosphate  (cytosol)
   Genes: B841_RS06960

2. UDPMurAc(oyl-L-Ala-D-gamma-Glu-L-Lys-D-Ala-D-Ala):undecaprenyl-phosphate phospho-N-acetylmuramoyl-pentapeptide-transferase, EC 2.7.8.13
   Undecaprenylphosphate + UDPMurAc(oyl-L-Ala-D-gamma-Glu-L-Lys-D-Ala-D-Ala) <=> UMP + MurAc(oyl-L-Ala-D-gamma-Glu-L-Lys-D-Ala-D-Ala)-diphospho- undecaprenol  (cytosol)
   Genes: B841_RS08910

3. UDP-N-acetylmuramoyl-L-alanyl-gamma-D-glutamyl-meso-2,6-diaminopimeloyl-D-alanyl-D-alanine:undecaprenyl-phosphate phospho-N-acetylmuramoyl-pentapeptide-transferase, EC 2.7.8.13
   Undecaprenylphosphate + UDP-N-acetylmuramoyl-L-alanyl-D-glutamyl-6-carboxy-L-lysyl-D-alanyl- D-alanine <=> UMP + Undecaprenyl-diphospho-N-acetylmuramoyl-L-alanyl-D-glutamyl-meso-2-6-diaminopimeloyl-D-alanyl-D-alanine  (cytosol)
   Genes: B841_RS08910

4. UDP-N-acetyl-D-glucosamine:undecaprenyl-diphospho-N-acetylmuramoyl-L-alanyl-gamma-D-glutamyl-meso-2,6-diaminopimeloyl-D-alanyl-D-alanine 4-beta-N-acetylglucosaminlytransferase, EC 2.4.1.227
   UDP-N-acetylglucosamine + Undecaprenyl-diphospho-N-acetylmuramoyl-L-alanyl-D-glutamyl-meso-2-6-diaminopimeloyl-D-alanyl-D-alanine <=> UDP + Undecaprenyl-diphospho-N-acetylmuramoyl--N-acetylglucosamine-L-ala-D-glu-meso-2-6-diaminopimeloyl-D-ala-D-ala  (cytosol)
   Genes: B841_RS08895

5. Undecaprenyl-diphospho-N-acetylmuramoyl-(N-acetylglucosamine)-, EC 6.3.1.2
   ATP + NH3 + Undecaprenyl-diphospho-N-acetylmuramoyl--N-acetylglucosamine-L-ala-D-glu-meso-2-6-diaminopimeloyl-D-ala-D-ala => ADP + Phosphate + H+ + Undecaprenyl-diphospho-N-acetylmuramoyl-(N-acetylglucosamine)-L-alanyl-D-glutaminyl-meso-2,6-diaminopimeloyl-D-alanyl-D-alanine  (cytosol)
   Genes: B841_RS09120 and B841_RS10405 and B841_RS09200

6. UDP-N-acetyl-D-glucosamine:N-acetyl-alpha-D-muramyl(oyl-L-Ala-gamma-D-Glu-L-Lys-D-Ala-D-Ala)-diphosphoundecaprenol 4-beta-N-acetylglucosaminlytransferase, EC 2.4.1.227
   UDP-N-acetylglucosamine + MurAc(oyl-L-Ala-D-gamma-Glu-L-Lys-D-Ala-D-Ala)-diphospho- undecaprenol <=> UDP + Undecaprenyl-diphospho-N-acetylmuramoyl-(N-acetylglucosamine)-L-alanyl-gamma-D-glutamyl-L-lysyl-D-alanyl-D-alanine  (cytosol)
   Genes: B841_RS08895

7. Undecaprenyl-diphospho-N-acetylmuramoyl-(N-acetylglucosamine)-L-alanyl-gamma-D-glutamyl-L-lysyl-D-alanyl-D-alanine:ammonia ligase (ADP-forming), EC 6.3.5.-
   ATP + NH3 + Undecaprenyl-diphospho-N-acetylmuramoyl-(N-acetylglucosamine)-L-alanyl-gamma-D-glutamyl-L-lysyl-D-alanyl-D-alanine => ADP + Phosphate + H+ + Undecaprenyl-diphospho-N-acetylmuramoyl-(N-acetylglucosamine)-L-alanyl-D-isoglutaminyl-L-lysyl-D-alanyl-D-alanine  (cytosol)
   Genes: B841_RS09200 and B841_RS10405 and B841_RS09120